Pathway: Metabolic pathways - Halomonas sp. BDJS001 (part 7 of 9)
KEGG pathway habd01100
Organism: Halomonas sp. BDJS001 (Prokaryotes > Bacteria > other Gammaproteobacteria > Halomonas)
Derived from the reference map by orthology, which does not show that the pathway is active here.

[Further reactions]
  Acetaldehyde <=> Phosphonoacetaldehyde. Phosphonoacetaldehyde + H2O <=> Acetaldehyde + Orthophosphate (R00747, EC 3.11.1.1). Catalysed by phosphonoacetaldehyde hydrolase: OM794_20025.
  Acetyl phosphate <=> Acetate. Acetyl phosphate + H2O <=> Acetate + Orthophosphate (R00317, EC 3.6.1.7). Catalysed by acylphosphatase: OM794_10800.
  Pyruvate <=> Acetyl-CoA. Pyruvate + CoA + NAD+ <=> Acetyl-CoA + CO2 + NADH + H+ (R00209, EC 1.2.1.104). Catalysed by pyruvate dehydrogenase E1 component: aceE (OM794_17240); dihydrolipoyl dehydrogenase: lpdA; pyruvate dehydrogenase E2 component (dihydrolipoyllysine-residue acetyltransferase): aceF (OM794_17235).
  Pyruvate <=> L-Cysteine. L-Cysteine + H2O <=> Hydrogen sulfide + Pyruvate + Ammonia (R00782, EC 4.4.1.13). Catalysed by cysteine-S-conjugate beta-lyase: OM794_02315.
  L-Cystine <=> Thiocysteine. L-Cystine + H2O <=> Pyruvate + Ammonia + Thiocysteine (R02408, EC 4.4.1.13). Catalysed by cysteine-S-conjugate beta-lyase: OM794_02315.
  L-Cysteate <=> 3-Sulfopyruvate. L-Cysteate + 2-Oxoglutarate <=> 3-Sulfopyruvate + L-Glutamate (R02433, EC 2.6.1.1). Catalysed by aspartate aminotransferase: OM794_12135.
  D-Alanine <=> D-Alanyl-D-alanine. ATP + 2 D-Alanine <=> ADP + Orthophosphate + D-Alanyl-D-alanine (R01150, EC 6.3.2.4). Catalysed by D-alanine-D-alanine ligase: OM794_08455.
  Pyruvate <=> Mercaptopyruvate. Mercaptopyruvate + Thioredoxin <=> Hydrogen sulfide + Pyruvate + Thioredoxin disulfide (R03105, EC 2.8.1.2). Catalysed by thiosulfate/3-mercaptopyruvate sulfurtransferase: OM794_01770, OM794_08030.
  L-Cysteine <=> D-Cysteine (R00903, EC 5.1.1.10). Catalysed by amino-acid racemase: OM794_05790.
  3-Sulfinylpyruvate <=> 3-Sulfino-L-alanine. 3-Sulfino-L-alanine + 2-Oxoglutarate <=> 3-Sulfinylpyruvate + L-Glutamate (R02619, EC 2.6.1.1). Catalysed by aspartate aminotransferase: OM794_12135.
  L-Cysteine + [Enzyme]-cysteine <=> [Enzyme]-S-sulfanylcysteine. [Enzyme]-cysteine + L-Cysteine <=> [Enzyme]-S-sulfanylcysteine + L-Alanine (R07460, EC 2.8.1.7). Catalysed by cysteine desulfurase: OM794_03315.
  Taurine <=> Sulfoacetaldehyde. Taurine + 2-Oxoglutarate <=> Sulfoacetaldehyde + L-Glutamate (R01684, EC 2.6.1.55). Catalysed by taurine---2-oxoglutarate transaminase: OM794_19665.
  Sulfoacetaldehyde <=> 2-Hydroxyethanesulfonate. Sulfoacetaldehyde + NADPH + H+ <=> 2-Hydroxyethanesulfonate + NADP+ (R02600, EC 1.1.1.313). Catalysed by sulfoacetaldehyde reductase: OM794_19670.
  Mercaptopyruvate <=> L-Cysteine. L-Cysteine + 2-Oxoglutarate <=> Mercaptopyruvate + Glutamate (R00896, EC 2.6.1.1). Catalysed by aspartate aminotransferase: OM794_12135.
  Phosphoenolpyruvate <=> Pyruvate. Nucleoside triphosphate + Pyruvate <=> NDP + Phosphoenolpyruvate (R02320, EC 2.7.1.40). Catalysed by pyruvate kinase: pyk.
  Oxaloacetate <=> L-Aspartate. L-Aspartate + H2O + Oxygen <=> Oxaloacetate + Ammonia + Hydrogen peroxide (R00357, EC 1.4.3.16). Catalysed by L-aspartate oxidase: nadB.
  Oxaloacetate <=> Pyruvate. Oxaloacetate + 2 Sodium cation <=> Pyruvate + CO2 + 2 Sodium cation (R12212, EC 7.2.4.2). Catalysed by oxaloacetate decarboxylase (Na+ extruding) subunit alpha: oadA (OM794_03780); oxaloacetate decarboxylase (Na+ extruding) subunit gamma: OM794_03775; carboxybiotin decarboxylase: OM794_03785.
  L-Threonine O-3-phosphate <=> D-1-Aminopropan-2-ol O-phosphate. L-Threonine O-3-phosphate <=> D-1-Aminopropan-2-ol O-phosphate + CO2 (R06530, EC 4.1.1.81). Catalysed by threonine-phosphate decarboxylase: cobD (OM794_13050).
  Glyoxylate <=> Glycolate. Glycolate + NAD+ <=> Glyoxylate + NADH + H+ (R00717, EC 1.1.1.29). Catalysed by glycerate dehydrogenase: OM794_10805.
  2-Oxoglutarate <=> Succinyl-CoA. 2-Oxoglutarate + CoA + NAD+ <=> Succinyl-CoA + CO2 + NADH + H+ (R08549, EC 1.2.1.105). Catalysed by 2-oxoglutarate dehydrogenase E1 component: OM794_06050; dihydrolipoyl dehydrogenase: lpdA; 2-oxoglutarate dehydrogenase E2 component (dihydrolipoamide succinyltransferase): odhB.
  D-Glutamate <=> D-Glutamine. D-Glutamine + H2O <=> D-Glutamate + Ammonia (R01579, EC 3.5.1.2). Catalysed by glutaminase: OM794_12715.
  L-Glutamine <=> D-Glutamine (R00579, EC 5.1.1.10). Catalysed by amino-acid racemase: OM794_05790.
  Long-chain acyl-[acyl-carrier protein] <=> 5'-Methylthioadenosine. Acyl-[acyl-carrier protein] + S-Adenosyl-L-methionine <=> Acyl-carrier protein + 5'-Methylthioadenosine + N-Acyl-L-homoserine lactone (R08940, EC 2.3.1.184). Catalysed by acyl homoserine lactone synthase: OM794_04070.
  4-Hydroxybutanoic acid <=> Succinate semialdehyde. 4-Hydroxybutanoic acid + NAD+ <=> Succinate semialdehyde + NADH + H+ (R01644, EC 1.1.1.61). Catalysed by 4-hydroxybutyrate dehydrogenase: OM794_18430.
  2-Methylpropanoyl-CoA <=> 2-Methylprop-2-enoyl-CoA. 2-Methylpropanoyl-CoA + Acceptor <=> 2-Methylprop-2-enoyl-CoA + Reduced acceptor (R02661, EC 1.3.8.7). Catalysed by acyl-CoA dehydrogenase: OM794_07010.
  2-Methylprop-2-enoyl-CoA <=> (S)-3-Hydroxyisobutyryl-CoA. 2-Methylprop-2-enoyl-CoA + H2O <=> (S)-3-Hydroxyisobutyryl-CoA (R04224, EC 4.2.1.17). Catalysed by 3-hydroxyacyl-CoA dehydrogenase / enoyl-CoA hydratase / 3-hydroxybutyryl-CoA epimerase / enoyl-CoA isomerase: fadB.
  (S)-3-Hydroxyisobutyrate <=> (S)-Methylmalonate semialdehyde. (S)-3-Hydroxyisobutyrate + NAD+ <=> (S)-Methylmalonate semialdehyde + NADH + H+ (R05066, EC 1.1.1.31). Catalysed by 3-hydroxyisobutyrate dehydrogenase: mmsB (OM794_08990), OM794_20785, OM794_22745.
  (S)-Methylmalonate semialdehyde <=> Propanoyl-CoA. (S)-Methylmalonate semialdehyde + CoA + NAD+ <=> Propanoyl-CoA + CO2 + NADH + H+ (R00935, EC 1.2.1.27). Catalysed by malonate-semialdehyde dehydrogenase (acetylating) / methylmalonate-semialdehyde dehydrogenase: OM794_15300, OM794_15695, OM794_19330, OM794_19955.
  (S)-Methylmalonate semialdehyde <=> Methylmalonate. (S)-Methylmalonate semialdehyde + NAD+ + H2O <=> Methylmalonate + NADH + H+ (R03869, EC 1.2.1.3). Catalysed by aldehyde dehydrogenase (NAD+): OM794_09650, OM794_19700, OM794_22740.
  (S)-Methylmalonate semialdehyde <=> L-3-Aminoisobutanoate. L-Alanine + (S)-Methylmalonate semialdehyde <=> Pyruvate + L-3-Aminoisobutanoate (R04187, EC 2.6.1.18). Catalysed by beta-alanine--pyruvate transaminase: OM794_19335.
  (S)-Methylmalonate semialdehyde <=> L-3-Aminoisobutanoate. L-3-Aminoisobutanoate + 2-Oxoglutarate <=> (S)-Methylmalonate semialdehyde + L-Glutamate (R04188, EC 2.6.1.22). Catalysed by 4-aminobutyrate aminotransferase / (S)-3-amino-2-methylpropionate transaminase / 5-aminovalerate transaminase: gabT.
  2-Methylpropanoyl-CoA <=> [Dihydrolipoyllysine-residue (2-methylpropanoyl)transferase] S-(2-methylpropanoyl)dihydrolipoyllysine. 2-Methylpropanoyl-CoA + Enzyme N6-(dihydrolipoyl)lysine <=> CoA + [Dihydrolipoyllysine-residue (2-methylpropanoyl)transferase] S-(2-methylpropanoyl)dihydrolipoyllysine (R02662, EC 2.3.1.168). Catalysed by 2-oxoisovalerate dehydrogenase E2 component (dihydrolipoyl transacylase): OM794_11545.
  Phenylpyruvate <=> 2-Hydroxyphenylacetate. Phenylpyruvate + Oxygen <=> 2-Hydroxyphenylacetate + CO2 (R01372, EC 1.13.11.27). Catalysed by 4-hydroxyphenylpyruvate dioxygenase: hppD.
  2-Phenylacetamide <=> Phenylacetic acid. 2-Phenylacetamide + H2O <=> Phenylacetic acid + Ammonia (R02540, EC 3.5.1.4). Catalysed by amidase: OM794_07760, OM794_18780, OM794_22175.
  L-Phenylalanine <=> 2-Phenylacetamide. L-Phenylalanine + Oxygen <=> 2-Phenylacetamide + CO2 (R00698, EC 1.11.1.21). Catalysed by catalase-peroxidase: katG (OM794_20290).
  4-Hydroxyphenylacetate <=> 3,4-Dihydroxyphenylacetate. 4-Hydroxyphenylacetate + Oxygen + NADH + H+ <=> 3,4-Dihydroxyphenylacetate + NAD+ + H2O (R02698, EC 1.14.14.9). Catalysed by 4-hydroxyphenylacetate 3-monooxygenase: OM794_20285; 4-hydroxyphenylacetate 3-hydroxylase, reductase component: OM794_22120.
  Feruloyl-CoA <=> 4-Hydroxy-3-methoxyphenyl-beta-hydroxypropanoyl-CoA. Feruloyl-CoA + H2O <=> 4-Hydroxy-3-methoxyphenyl-beta-hydroxypropanoyl-CoA (R05772, EC 4.1.2.61). Catalysed by feruloyl-CoA hydratase/lyase: OM794_22230.
  4-Hydroxy-3-methoxyphenyl-beta-hydroxypropanoyl-CoA <=> 4-Hydroxy-3-methoxy-benzaldehyde. 4-Hydroxy-3-methoxyphenyl-beta-hydroxypropanoyl-CoA <=> 4-Hydroxy-3-methoxy-benzaldehyde + Acetyl-CoA (R05773, EC 4.1.2.61). Catalysed by feruloyl-CoA hydratase/lyase: OM794_22230.
  Ferulate <=> Feruloyl-CoA. Ferulate + CoA + ATP <=> Feruloyl-CoA + Products of ATP breakdown (R05744, EC 6.2.1.34). Catalysed by trans-feruloyl-CoA synthase: OM794_22260.
  4-Coumaryl alcohol <=> p-Hydroxyphenyl lignin (R04007, EC 1.11.1.21). Catalysed by catalase-peroxidase: katG.
  Coniferyl alcohol <=> Guaiacyl lignin (R02596, EC 1.11.1.21). Catalysed by catalase-peroxidase: katG.
  Sinapyl alcohol <=> Syringyl lignin (R03919, EC 1.11.1.21). Catalysed by catalase-peroxidase: katG.
  Itaconate <=> Itaconyl-CoA. ATP + Itaconate + CoA <=> ADP + Orthophosphate + Itaconyl-CoA (R02404, EC 6.2.1.5). Catalysed by succinyl-CoA synthetase alpha subunit: sucD.
  2-Deoxy-5-keto-D-gluconic acid 6-phosphate <=> 2-Deoxy-5-keto-D-gluconic acid. 2-Deoxy-5-keto-D-gluconic acid + ATP <=> 2-Deoxy-5-keto-D-gluconic acid 6-phosphate + ADP (R05661, EC 2.7.1.92). Catalysed by 5-dehydro-2-deoxygluconokinase: iolC (OM794_19970).
  D-Fructose 6-phosphate <=> D-Fructose 1,6-bisphosphate. Diphosphate + D-Fructose 6-phosphate <=> Orthophosphate + D-Fructose 1,6-bisphosphate (R00764, EC 2.7.1.90). Catalysed by ATP-dependent phosphofructokinase / diphosphate-dependent phosphofructokinase: OM794_09665.
  D-Ribulose 5-phosphate <=> D-Ribulose. ATP + D-Ribulose <=> ADP + D-Ribulose 5-phosphate (R01526, EC 2.7.1.47). Catalysed by D-ribulokinase: OM794_22880.
  GTP <=> GMP. GTP + H2O <=> GMP + Diphosphate (R00426, EC 3.6.1.9). Catalysed by nucleoside triphosphate diphosphatase: mazG.
  GTP <=> Guanosine 3'-diphosphate 5'-triphosphate. ATP + GTP <=> AMP + Guanosine 3'-diphosphate 5'-triphosphate (R00429, EC 2.7.6.5). Catalysed by GTP pyrophosphokinase: relA (OM794_08860); GTP diphosphokinase / guanosine-3',5'-bis(diphosphate) 3'-diphosphatase: OM794_22790.
  Guanosine 3'-diphosphate 5'-triphosphate <=> Guanosine 3',5'-bis(diphosphate). Guanosine 3'-diphosphate 5'-triphosphate + H2O <=> Guanosine 3',5'-bis(diphosphate) + Orthophosphate (R03409, EC 3.6.1.11, 3.6.1.40). Catalysed by exopolyphosphatase / guanosine-5'-triphosphate,3'-diphosphate pyrophosphatase: ppx (OM794_02770).
  Guanosine 3',5'-bis(diphosphate) <=> GDP. Guanosine 3',5'-bis(diphosphate) + H2O <=> GDP + Diphosphate (R00336, EC 3.1.7.2). Catalysed by GTP diphosphokinase / guanosine-3',5'-bis(diphosphate) 3'-diphosphatase: OM794_22790.
  GDP <=> GTP. GTP + Pyruvate <=> GDP + Phosphoenolpyruvate (R00430, EC 2.7.1.40). Catalysed by pyruvate kinase: pyk.
  Guanine <=> GMP. GMP + Diphosphate <=> Guanine + 5-Phospho-alpha-D-ribose 1-diphosphate (R01229, EC 2.4.2.22, 2.4.2.8). Catalysed by hypoxanthine phosphoribosyltransferase: OM794_11950; xanthine phosphoribosyltransferase: gpt (OM794_12020).
  Xanthine <=> Xanthosine 5'-phosphate. Xanthosine 5'-phosphate + Diphosphate <=> Xanthine + 5-Phospho-alpha-D-ribose 1-diphosphate (R02142, EC 2.4.2.22, 2.4.2.8). Catalysed by hypoxanthine phosphoribosyltransferase: OM794_11950; xanthine phosphoribosyltransferase: gpt.
  Xanthosine 5'-phosphate <=> Xanthosine. Xanthosine 5'-phosphate + H2O <=> Xanthosine + Orthophosphate (R02719, EC 3.1.3.5). Catalysed by 5'/3'-nucleotidase: surE.
  Xanthosine <=> Xanthine. Xanthosine + Orthophosphate <=> Xanthine + alpha-D-Ribose 1-phosphate (R02297, EC 2.4.2.1). Catalysed by purine-nucleoside phosphorylase: deoD.
  dGTP <=> dGMP. dGTP + H2O <=> dGMP + Diphosphate (R01855, EC 3.6.1.-). Catalysed by XTP/dITP diphosphohydrolase: rdgB (OM794_23180).
  dGTP <=> Deoxyguanosine. dGTP + H2O <=> Deoxyguanosine + Triphosphate (R01856, EC 3.1.5.1). Catalysed by dGTPase: OM794_02085, dgt (OM794_14740).
  Deoxyguanosine <=> dGMP. dGMP + H2O <=> Deoxyguanosine + Orthophosphate (R01968, EC 3.1.3.5). Catalysed by 5'/3'-nucleotidase: surE.
  Deoxyguanosine <=> Guanine. Deoxyguanosine + Orthophosphate <=> Guanine + 2-Deoxy-D-ribose 1-phosphate (R01969, EC 2.4.2.1). Catalysed by purine-nucleoside phosphorylase: deoD.
  GTP <=> dGTP. GTP + Formate <=> dGTP + CO2 + H2O (R11633, EC 1.1.98.6). Catalysed by ribonucleoside-triphosphate reductase (formate): OM794_10505.
  Dihydrofolate <=> Folate. Dihydrofolate + NAD+ <=> Folate + NADH + H+ (R02235, EC 1.5.1.3). Catalysed by dihydrofolate reductase: OM794_07090.
  Folate <=> Tetrahydrofolate. Tetrahydrofolate + 2 NAD+ <=> Folate + 2 NADH + 2 H+ (R00937, EC 1.5.1.3). Catalysed by dihydrofolate reductase: OM794_07090.
  Tetrahydrofolate <=> 10-Formyltetrahydrofolate. 10-Formyltetrahydrofolate + H2O <=> Formate + Tetrahydrofolate (R00944, EC 3.5.1.10). Catalysed by formyltetrahydrofolate deformylase: purU (OM794_20480).
  Folinic acid <=> 5,10-Methenyltetrahydrofolate. ATP + Folinic acid + H+ <=> ADP + Orthophosphate + 5,10-Methenyltetrahydrofolate (R02301, EC 6.3.3.2). Catalysed by 5-formyltetrahydrofolate cyclo-ligase: OM794_00115.
  Tetrahydrofolate <=> 10-Formyltetrahydrofolate. L-Methionyl-tRNA + 10-Formyltetrahydrofolate <=> Tetrahydrofolate + N-Formylmethionyl-tRNA (R03940, EC 2.1.2.9). Catalysed by methionyl-tRNA formyltransferase: fmt (OM794_03215).
  Tetrahydrofolate <=> 5,10-Methenyltetrahydrofolate. 5'-Phosphoribosylglycinamide + 5,10-Methenyltetrahydrofolate + H2O <=> 5'-Phosphoribosyl-N-formylglycinamide + Tetrahydrofolate (R04326, EC 2.1.2.2). Catalysed by phosphoribosylglycinamide formyltransferase 1: purN.
  Folate <=> Tetrahydrofolate. Tetrahydrofolate + 2 NADP+ <=> Folate + 2 NADPH + 2 H+ (R00940, EC 1.5.1.3). Catalysed by dihydrofolate reductase: OM794_07090.
  Dihydrofolate <=> Folate. Dihydrofolate + NADP+ <=> Folate + NADPH + H+ (R02236, EC 1.5.1.3). Catalysed by dihydrofolate reductase: OM794_07090.
  Thiosulfate <=> Sulfite. Thiosulfate + Cyanide ion <=> Sulfite + Thiocyanate (R01931, EC 2.8.1.1). Catalysed by thiosulfate/3-mercaptopyruvate sulfurtransferase: OM794_01770, OM794_08030.
  AMP <=> Adenine. AMP + H2O <=> Adenine + D-Ribose 5-phosphate (R00182, EC 3.2.2.4). Catalysed by pyrimidine/purine-5'-nucleotide nucleosidase: ppnN (OM794_10595).
  Adenosine <=> Adenine. Adenosine + Orthophosphate <=> Adenine + alpha-D-Ribose 1-phosphate (R01561, EC 2.4.2.1). Catalysed by purine-nucleoside phosphorylase: deoD; purine-nucleoside/S-methyl-5'-thioadenosine phosphorylase / adenosine deaminase: pgeF.
  AMP <=> Adenine. AMP + Diphosphate <=> Adenine + 5-Phospho-alpha-D-ribose 1-diphosphate (R00190, EC 2.4.2.7). Catalysed by adenine phosphoribosyltransferase: OM794_12025.
  ATP <=> AMP. ATP + H2O <=> AMP + Diphosphate (R00087, EC 3.6.1.9). Catalysed by nucleoside triphosphate diphosphatase: mazG.
  3',5'-Cyclic AMP <=> AMP. 3',5'-Cyclic AMP + H2O <=> AMP (R00191, EC 3.1.4.53). Catalysed by 3',5'-cyclic-AMP phosphodiesterase: OM794_07800.
  dATP <=> dADP. dATP + Pyruvate <=> dADP + Phosphoenolpyruvate (R01138, EC 2.7.1.40). Catalysed by pyruvate kinase: pyk.
  dADP <=> dAMP. ATP + dAMP <=> ADP + dADP (R01547, EC 2.7.4.3). Catalysed by adenylate kinase: adk.
  dAMP <=> Deoxyadenosine. dAMP + H2O <=> Deoxyadenosine + Orthophosphate (R02088, EC 3.1.3.5). Catalysed by 5'/3'-nucleotidase: surE.
  Deoxyadenosine <=> Adenine. Deoxyadenosine + Orthophosphate <=> Adenine + 2-Deoxy-D-ribose 1-phosphate (R02557, EC 2.4.2.1). Catalysed by purine-nucleoside phosphorylase: deoD.
  ATP <=> dATP. ATP + Formate <=> dATP + CO2 + H2O (R11634, EC 1.1.98.6). Catalysed by ribonucleoside-triphosphate reductase (formate): OM794_10505.
  L-Methionine <=> L-Methionine S-oxide. L-Methionine + Thioredoxin disulfide + H2O <=> L-Methionine S-oxide + Thioredoxin (R02025, EC 1.8.4.14). Catalysed by L-methionine (R)-S-oxide reductase: OM794_12055.
  Cob(II)yrinate a,c diamide <=> Cob(I)yrinate a,c diamide. 2 Cob(II)yrinate a,c diamide + Reduced FMN <=> 2 Cob(I)yrinate a,c diamide + FMN + 2 H+ (R05218, EC 1.16.8.-). Catalysed by cob(II)yrinic acid a,c-diamide reductase: OM794_20280.
  Cob(I)yrinate a,c diamide <=> Adenosyl cobyrinate a,c diamide. Cob(I)yrinate a,c diamide + ATP <=> Adenosyl cobyrinate a,c diamide + Triphosphate (R05220, EC 2.5.1.17). Catalysed by cob(I)alamin adenosyltransferase: cobO.
  1-(5'-Phosphoribosyl)-5-amino-4-imidazolecarboxamide <=> 5-Amino-4-imidazolecarboxyamide. 1-(5'-Phosphoribosyl)-5-amino-4-imidazolecarboxamide + Diphosphate <=> 5-Amino-4-imidazolecarboxyamide + 5-Phospho-alpha-D-ribose 1-diphosphate (R04378, EC 2.4.2.7). Catalysed by adenine phosphoribosyltransferase: OM794_12025.
  Hypoxanthine <=> Adenine. Adenine + H2O <=> Hypoxanthine + Ammonia (R01244, EC 3.5.4.2). Catalysed by adenine deaminase: OM794_11800.
  Hypoxanthine <=> Deoxyinosine. Deoxyinosine + Orthophosphate <=> Hypoxanthine + 2-Deoxy-D-ribose 1-phosphate (R02748, EC 2.4.2.1). Catalysed by purine-nucleoside phosphorylase: deoD.
  IMP <=> Hypoxanthine. IMP + Diphosphate <=> Hypoxanthine + 5-Phospho-alpha-D-ribose 1-diphosphate (R01132, EC 2.4.2.8). Catalysed by hypoxanthine phosphoribosyltransferase: OM794_11950.
  Dimethylallyl diphosphate <=> tRNA containing 6-isopentenyladenosine. Dimethylallyl diphosphate + tRNA adenine <=> Diphosphate + tRNA containing 6-isopentenyladenosine (R01122, EC 2.5.1.75). Catalysed by tRNA dimethylallyltransferase: miaA (OM794_08070).
  3-Methyl-2-oxobutanoic acid <=> L-Valine. L-Valine + Pyruvate <=> 3-Methyl-2-oxobutanoic acid + L-Alanine (R01215, EC 2.6.1.66). Catalysed by alanine-synthesizing transaminase: OM794_06390.
  3-Methyl-2-oxobutanoic acid <=> [Dihydrolipoyllysine-residue (2-methylpropanoyl)transferase] S-(2-methylpropanoyl)dihydrolipoyllysine. 3-Methyl-2-oxobutanoic acid + Enzyme N6-(lipoyl)lysine <=> [Dihydrolipoyllysine-residue (2-methylpropanoyl)transferase] S-(2-methylpropanoyl)dihydrolipoyllysine + CO2 (R01701, EC 1.2.4.4). Catalysed by 2-oxoisovalerate dehydrogenase E1 component subunit alpha: OM794_11555; 2-oxoisovalerate dehydrogenase E1 component subunit beta: OM794_11550.
  2-Oxobutanoate <=> 2-(alpha-Hydroxypropyl)thiamine diphosphate. 2-Oxobutanoate + Thiamin diphosphate <=> 2-(alpha-Hydroxypropyl)thiamine diphosphate + CO2 (R10996, EC 1.2.4.4). Catalysed by 2-oxoisovalerate dehydrogenase E1 component subunit alpha: OM794_11555; 2-oxoisovalerate dehydrogenase E1 component subunit beta: OM794_11550.
  2-(alpha-Hydroxypropyl)thiamine diphosphate <=> Enzyme N6-(S-propyldihydrolipoyl)lysine. 2-(alpha-Hydroxypropyl)thiamine diphosphate + Enzyme N6-(lipoyl)lysine <=> Enzyme N6-(S-propyldihydrolipoyl)lysine + Thiamin diphosphate (R10997, EC 1.2.4.4). Catalysed by 2-oxoisovalerate dehydrogenase E1 component subunit alpha: OM794_11555; 2-oxoisovalerate dehydrogenase E1 component subunit beta: OM794_11550.
  (S)-3-Methyl-2-oxopentanoic acid <=> [Dihydrolipoyllysine-residue (2-methylpropanoyl)transferase] S-(2-methylbutanoyl)dihydrolipoyllysine. (S)-3-Methyl-2-oxopentanoic acid + Enzyme N6-(lipoyl)lysine <=> [Dihydrolipoyllysine-residue (2-methylpropanoyl)transferase] S-(2-methylbutanoyl)dihydrolipoyllysine + CO2 (R04225, EC 1.2.4.4). Catalysed by 2-oxoisovalerate dehydrogenase E1 component subunit alpha: OM794_11555; 2-oxoisovalerate dehydrogenase E1 component subunit beta: OM794_11550.
  (S)-2-Methylbutanoyl-CoA <=> [Dihydrolipoyllysine-residue (2-methylpropanoyl)transferase] S-(2-methylbutanoyl)dihydrolipoyllysine. (S)-2-Methylbutanoyl-CoA + Enzyme N6-(dihydrolipoyl)lysine <=> CoA + [Dihydrolipoyllysine-residue (2-methylpropanoyl)transferase] S-(2-methylbutanoyl)dihydrolipoyllysine (R03174, EC 2.3.1.168). Catalysed by 2-oxoisovalerate dehydrogenase E2 component (dihydrolipoyl transacylase): OM794_11545.
  D-Fructose <=> D-Fructose 6-phosphate. ATP + D-Fructose <=> ADP + D-Fructose 6-phosphate (R00760, EC 2.7.1.4). Catalysed by fructokinase: OM794_13080.
  D-Fructose 1-phosphate <=> Glycerone phosphate. D-Fructose 1-phosphate <=> Glycerone phosphate + D-Glyceraldehyde (R02568, EC 4.1.2.13). Catalysed by fructose-bisphosphate aldolase, class II: fba; fructose-bisphosphate aldolase, class I: OM794_19135.
  D-Fructose 1-phosphate <=> D-Fructose 1,6-bisphosphate. ATP + D-Fructose 1-phosphate <=> ADP + D-Fructose 1,6-bisphosphate (R13203, EC 2.7.1.56). Catalysed by 1-phosphofructokinase: pfkB (OM794_13255).
  D-Fructose <=> D-Fructose 1-phosphate. Protein N(pi)-phospho-L-histidine + D-Fructose <=> Protein histidine + D-Fructose 1-phosphate (R03232, EC 2.7.1.202). Catalysed by fructose PTS system EIIBC or EIIC component: OM794_13260.
  alpha-D-Glucose <=> beta-D-Glucose (R01602, EC 5.1.3.3). Catalysed by aldose 1-epimerase: OM794_18370.
  beta-D-Glucose <=> beta-D-Glucose 6-phosphate. ATP + beta-D-Glucose <=> ADP + beta-D-Glucose 6-phosphate (R01600, EC 2.7.1.2). Catalysed by glucokinase: glk.
  CTP <=> CMP. CTP + H2O <=> CMP + Diphosphate (R00515, EC 3.6.1.9, 3.6.1.-). Catalysed by nucleoside triphosphate diphosphatase: mazG; nucleoside triphosphate pyrophosphatase: OM794_08195.
  CMP <=> Cytosine. CMP + H2O <=> Cytosine + D-Ribose 5-phosphate (R00510, EC 3.2.2.10). Catalysed by pyrimidine/purine-5'-nucleotide nucleosidase: ppnN.
  CMP <=> Cytidine. CMP + H2O <=> Cytidine + Orthophosphate (R00511, EC 3.1.3.5). Catalysed by 5'/3'-nucleotidase: surE.
  Cytidine <=> Uridine. Cytidine + H2O <=> Uridine + Ammonia (R01878, EC 3.5.4.5). Catalysed by cytidine deaminase: cdd (OM794_05195).
  Uracil <=> Cytosine. Cytosine + H2O <=> Uracil + Ammonia (R00974, EC 3.5.4.1). Catalysed by cytosine/creatinine deaminase: codA (OM794_19060).
  CDP <=> CMP. ATP + CMP <=> ADP + CDP (R00512, EC 2.7.4.25). Catalysed by CMP/dCMP kinase: cmk (OM794_09805).
  dCTP <=> dUTP. dCTP + H2O <=> dUTP + Ammonia (R02325, EC 3.5.4.13). Catalysed by dCTP deaminase: dcd (OM794_12105).
  dUDP <=> dUMP. ATP + dUMP <=> ADP + dUDP (R02098, EC 2.7.4.9). Catalysed by dTMP kinase: tmk.
  dUTP <=> UTP. UTP + Formate <=> dUTP + CO2 + H2O (R11635, EC 1.1.98.6). Catalysed by ribonucleoside-triphosphate reductase (formate): OM794_10505.
  CTP <=> dCTP. CTP + Formate <=> dCTP + CO2 + H2O (R11636, EC 1.1.98.6). Catalysed by ribonucleoside-triphosphate reductase (formate): OM794_10505.
  Glutaconyl-1-CoA <=> Crotonoyl-CoA. Glutaconyl-1-CoA <=> Crotonoyl-CoA + CO2 (R03028, EC 1.3.8.6, 7.2.4.5). Catalysed by carboxybiotin decarboxylase: OM794_03785.
  L-Serine <=> D-Serine (R00589, EC 5.1.1.10). Catalysed by amino-acid racemase: OM794_05790.
  L-Serine <=> Dehydroalanine. L-Serine <=> Dehydroalanine + H2O (R00590, EC 4.3.1.17). Catalysed by L-serine dehydratase: OM794_16075, OM794_20475.
  L-Serine <=> 5,10-Methylenetetrahydromethanopterin. L-Serine + 5,6,7,8-Tetrahydromethanopterin <=> 5,10-Methylenetetrahydromethanopterin + Glycine + H2O (R09099, EC 2.1.2.1). Catalysed by glycine hydroxymethyltransferase: OM794_06560, OM794_20505.
  D-Glycerate <=> 2-Hydroxy-3-oxopropanoate. D-Glycerate + NAD+ <=> 2-Hydroxy-3-oxopropanoate + NADH + H+ (R01745, EC 1.1.1.60). Catalysed by 2-hydroxy-3-oxopropionate reductase: OM794_18445.
  D-Glycerate <=> 2-Hydroxy-3-oxopropanoate. D-Glycerate + NADP+ <=> 2-Hydroxy-3-oxopropanoate + NADPH + H+ (R01747, EC 1.1.1.60). Catalysed by 2-hydroxy-3-oxopropionate reductase: OM794_18445.
  N-Acetyl-D-glucosamine <=> N-Acetyl-alpha-D-glucosamine 1-phosphate. N-Acetyl-D-glucosamine + ATP <=> N-Acetyl-alpha-D-glucosamine 1-phosphate + ADP (R08968, EC 2.7.1.162, 2.7.1.-). Catalysed by N-acetylmuramate 1-kinase: OM794_16170.
  Chitobiose <=> N-Acetyl-D-glucosamine. Chitobiose + H2O <=> 2 N-Acetyl-D-glucosamine (R00022, EC 3.2.1.52). Catalysed by beta-N-acetylhexosaminidase: nagZ (OM794_11955).
  Uroporphyrinogen I <=> Coproporphyrinogen I. Uroporphyrinogen I <=> Coproporphyrinogen I + 4 CO2 (R04972, EC 4.1.1.37). Catalysed by uroporphyrinogen decarboxylase: hemE.
  Protoporphyrin <=> Magnesium protoporphyrin. ATP + Protoporphyrin + Magnesium cation + H2O <=> ADP + Orthophosphate + Magnesium protoporphyrin + 2 H+ (R03877, EC 6.6.1.1). Catalysed by magnesium chelatase subunit D: OM794_12975.
  Heme <=> Heme O. Heme + H2O + trans,trans-Farnesyl diphosphate <=> Heme O + Diphosphate (R07411, EC 2.5.1.141). Catalysed by heme o synthase: cyoE (OM794_05255), cyoE (OM794_11690).
  Hydroxyproline <=> L-1-Pyrroline-3-hydroxy-5-carboxylate. Hydroxyproline + NAD+ <=> L-1-Pyrroline-3-hydroxy-5-carboxylate + NADH + H+ (R03291, EC 1.5.1.2). Catalysed by pyrroline-5-carboxylate reductase: proC.
  Hydroxyproline <=> L-1-Pyrroline-3-hydroxy-5-carboxylate. Hydroxyproline + NADP+ <=> L-1-Pyrroline-3-hydroxy-5-carboxylate + NADPH + H+ (R03293, EC 1.5.1.2). Catalysed by pyrroline-5-carboxylate reductase: proC.
  alpha-D-Ribose 1-phosphate <=> D-Ribose 5-phosphate (R01057, EC 5.4.2.2, 5.4.2.7). Catalysed by phosphoglucomutase: pgm; phosphopentomutase: OM794_05205; phosphomannomutase / phosphoglucomutase: OM794_02585.
  UMP <=> UTP. UTP + H2O <=> UMP + Diphosphate (R00662, EC 3.6.1.9, 3.6.1.-). Catalysed by nucleoside triphosphate diphosphatase: mazG; nucleoside triphosphate pyrophosphatase: OM794_08195.
  UMP <=> Uridine. UMP + H2O <=> Uridine + Orthophosphate (R00963, EC 3.1.3.5). Catalysed by 5'/3'-nucleotidase: surE.
  UMP <=> Uracil. UMP + Diphosphate <=> Uracil + 5-Phospho-alpha-D-ribose 1-diphosphate (R00966, EC 2.4.2.9). Catalysed by uracil phosphoribosyltransferase: upp (OM794_12010).
  UMP <=> Uracil. UMP + H2O <=> Uracil + D-Ribose 5-phosphate (R12955, EC 3.2.2.10). Catalysed by pyrimidine/purine-5'-nucleotide nucleosidase: ppnN.
  Riboflavin <=> FMN. FMN + H2O <=> Riboflavin + Orthophosphate (R00548, EC 3.1.3.102). Catalysed by FMN hydrolase / 5-amino-6-(5-phospho-D-ribitylamino)uracil phosphatase: OM794_21895.
  Thiamin diphosphate <=> Thiamin monophosphate. Thiamin diphosphate + H2O <=> Thiamin monophosphate + Orthophosphate (R00615, EC 3.6.1.-). Catalysed by ribosome biogenesis GTPase / thiamine phosphate phosphatase: rsgA.
  Thiamin diphosphate <=> Thiamin triphosphate. Thiamin diphosphate + ADP <=> Thiamin triphosphate + AMP (R11319, EC 2.7.4.3). Catalysed by adenylate kinase: adk.
  Inositol 1-phosphate <=> myo-Inositol. Inositol 1-phosphate + H2O <=> myo-Inositol + Orthophosphate (R01185, EC 3.1.3.25). Catalysed by myo-inositol-1(or 4)-monophosphatase: OM794_03335, OM794_04595, OM794_09875.
  2,4,6/3,5-Pentahydroxycyclohexanone <=> 3D-3,5/4-Trihydroxycyclohexane-1,2-dione. 2,4,6/3,5-Pentahydroxycyclohexanone <=> 3D-3,5/4-Trihydroxycyclohexane-1,2-dione + H2O (R02782, EC 4.2.1.44). Catalysed by inosose dehydratase: OM794_19945, iolE (OM794_19960).
  3D-3,5/4-Trihydroxycyclohexane-1,2-dione <=> 5-Deoxy-D-glucuronate. 3D-3,5/4-Trihydroxycyclohexane-1,2-dione + H2O <=> 5-Deoxy-D-glucuronate (R08603, EC 3.7.1.22). Catalysed by 3D-(3,5/4)-trihydroxycyclohexane-1,2-dione acylhydrolase (decyclizing): iolD (OM794_19965).
  5-Deoxy-D-glucuronate <=> 2-Deoxy-5-keto-D-gluconic acid (R08503, EC 5.3.1.30). Catalysed by 5-deoxy-glucuronate isomerase: iolB (OM794_20010).
  Triacylated phosphatidyl-myo-inositol dimannoside <=> Triacylated phosphatidyl-myo-inositol trimannoside. GDP-D-mannose + Triacylated phosphatidyl-myo-inositol dimannoside <=> GDP + Triacylated phosphatidyl-myo-inositol trimannoside (R11994, EC 2.4.1.-). Catalysed by alpha-1,6-mannosyltransferase: OM794_06080.
  Menaquinone <=> Menaquinol. Menaquinone + H+ + NADH <=> Menaquinol + NAD+ (R02964, EC 1.6.5.2). Catalysed by NAD(P)H dehydrogenase (quinone): OM794_14955, OM794_15425; NAD(P)H dehydrogenase (quinone): wrbA (OM794_10270), wrbA (OM794_11030), wrbA (OM794_14595).
  4-Hydroxybenzoate <=> 3,4-Dihydroxybenzoate. 4-Hydroxybenzoate + Oxygen + NADPH + H+ <=> 3,4-Dihydroxybenzoate + NADP+ + H2O (R01298, EC 1.14.13.2). Catalysed by p-hydroxybenzoate 3-monooxygenase: pobA (OM794_22195).
  2-Polyprenyl-6-methoxyphenol <=> 2-Polyprenyl-6-methoxy-1,4-benzoquinone. 2-Polyprenyl-6-methoxyphenol + Oxygen <=> 2-Polyprenyl-6-methoxy-1,4-benzoquinone + H2O (R08773, EC 1.14.13.-). Catalysed by 2-octaprenyl-6-methoxyphenol hydroxylase: ubiH.
  2-Polyprenyl-6-methoxy-1,4-benzoquinone <=> 2-Polyprenyl-3-methyl-6-methoxy-1,4-benzoquinone. 2-Polyprenyl-6-methoxy-1,4-benzoquinone + S-Adenosyl-L-methionine <=> 2-Polyprenyl-3-methyl-6-methoxy-1,4-benzoquinone + S-Adenosyl-L-homocysteine (R08774). Catalysed by demethylmenaquinone methyltransferase / 2-methoxy-6-polyprenyl-1,4-benzoquinol methylase: ubiE.
  2-Polyprenyl-3-methyl-6-methoxy-1,4-benzoquinone <=> 2-Polyprenyl-3-methyl-5-hydroxy-6-methoxy-1,4-benzoquinone. 2-Polyprenyl-3-methyl-6-methoxy-1,4-benzoquinone + Reduced acceptor + Oxygen <=> 2-Polyprenyl-3-methyl-5-hydroxy-6-methoxy-1,4-benzoquinone + Acceptor + H2O (R08775, EC 1.14.13.-). Catalysed by 3-demethoxyubiquinol 3-hydroxylase: coq7.
  Links Ubiquinol and Ubiquinone. 2 Ubiquinol + Oxygen + 4 H+ <=> 2 Ubiquinone + 2 H2O + 4 H+ (R11325, EC 7.1.1.7). Catalysed by cytochrome bd ubiquinol oxidase subunit I: OM794_11825.
  Links Ubiquinol and Ubiquinone. 2 Ubiquinol + Oxygen + 8 H+ <=> 2 Ubiquinone + 2 H2O + 8 H+ (R11335, EC 7.1.1.3). Catalysed by cytochrome o ubiquinol oxidase subunit II: cyoA (OM794_05235); cytochrome o ubiquinol oxidase subunit I: cyoB (OM794_05240).
  L-Homocysteine <=> L-Methionine. S-Methyl-L-methionine + L-Homocysteine <=> 2 L-Methionine (R11063, EC 2.1.1.10). Catalysed by homocysteine S-methyltransferase: mmuM (OM794_14770).
  meso-2,6-Diaminoheptanedioate <=> UDP-N-acetylmuramoyl-L-alanyl-gamma-D-glutamyl-meso-2,6-diaminopimelate. ATP + UDP-N-acetylmuramoyl-L-alanyl-D-glutamate + meso-2,6-Diaminoheptanedioate <=> ADP + Orthophosphate + UDP-N-acetylmuramoyl-L-alanyl-gamma-D-glutamyl-meso-2,6-diaminopimelate (R02788, EC 6.3.2.13). Catalysed by UDP-N-acetylmuramoyl-L-alanyl-D-glutamate--2,6-diaminopimelate ligase: OM794_08420.
  UDP-N-acetylmuramoyl-L-alanyl-D-glutamyl-6-carboxy-L-lysyl-D-alanyl-D-alanine <=> Undecaprenyl-diphospho-N-acetylmuramoyl-L-alanyl-D-glutamyl-meso-2,6-diaminopimeloyl-D-alanyl-D-alanine. UDP-N-acetylmuramoyl-L-alanyl-D-glutamyl-6-carboxy-L-lysyl-D-alanyl-D-alanine + di-trans,poly-cis-Undecaprenyl phosphate <=> UMP + Undecaprenyl-diphospho-N-acetylmuramoyl-L-alanyl-D-glutamyl-meso-2,6-diaminopimeloyl-D-alanyl-D-alanine (R05630, EC 2.7.8.13). Catalysed by phospho-N-acetylmuramoyl-pentapeptide-transferase: mraY (OM794_08430).
